Steroid degradation in Shewanella woodyi (strain ATCC 51908 / MS32)
Subsystem of Path2Models BMID000000141106, a genome-scale metabolic model of Shewanella woodyi (strain ATCC 51908 / MS32). It holds 10 reactions and 2 genes.
The model assigns no subsystems; reactions are grouped by the KEGG pathway of their KEGG reaction, so a group may be only a fragment of its pathway. Arrows are two-way because the pipeline did not curate directions.

reaction | equation | compartment | EC | gene rule | PMID
3-Oxo-5alpha-steroid:(acceptor) delta4-oxidoreductase | 5alpha-androstane-3,17-dione + an oxidized electron acceptor ⇌ androstenedione + AH2 | intracellular | 1.3.99.5 | - | -
androstenedione:acceptor Delta1-oxidoreductase | androstenedione + an oxidized electron acceptor ⇌ AH2 + androsta-1,4-diene-3,17-dione | intracellular | 1.3.99.4 | - | -
androsta-1,4-diene-3,17-dione,NADH:oxygen oxidoreductase (9alpha-hydroxylating) | H2O + 9alpha-hydroxyandrosta-1,4-diene-3,17-dione + NAD(+) ⇌ H(+) + NADH(2-) + androsta-1,4-diene-3,17-dione + dioxygen | intracellular | 1.14.13.142 | MetaCyc_GI2C_223_MONOMER | -
dehydroepiandrosterone:NAD+ oxidoreductase | H(+) + NADH(2-) + 5-androstene-3,17-dione ⇌ dehydroepiandrosterone + NAD(+) | intracellular | 1.1.1.145, 1.1.1.51 | MetaCyc_GI2C_3258_MONOMER | -
cholest-4-en-3-one,NADH:oxygen oxidoreductase (26-hydroxylating) | H2O + 3-oxocholest-4-en-26-ol + NAD(+) ⇌ H(+) + NADH(2-) + dioxygen + cholest-4-en-3-one | intracellular | 1.14.13.141 | - | -
3,4-Dihydroxy-9,10-secoandrosta-1,3,5(10)-triene-9,17-dione:oxygen 4,5-oxidoreductase (decyclizing) | H(+) + 3-Hydroxy-5,9,17-trioxo-4,5:9,10-disecoandrosta-1(10),2-dien-4-oate ⇌ 3,4-dihydroxy-9,10-secoandrosta-1,3,5(10)-triene-9,17-dione + dioxygen | intracellular | 1.13.11.25 | - | -
3-hydroxy-9,10-secoandrosta-1,3,5(10)-triene-9,17-dione,FMNH2:oxygen oxidoreductase | H(+) + H2O + 3,4-dihydroxy-9,10-secoandrosta-1,3,5(10)-triene-9,17-dione + flavin mononucleotide ⇌ FMNH2 + dioxygen + 3-hydroxy-9,10-secoandrosta-1,3,5(10)-triene-9,17-dione | intracellular | 1.14.14.12 | - | -
R09885 | 3-hydroxy-9,10-secoandrosta-1,3,5(10)-triene-9,17-dione ⇌ 9alpha-hydroxyandrosta-1,4-diene-3,17-dione | intracellular | - | - | -
Testosterone:NADP+ 17-oxidoreductase | H(+) + androstenedione + NADPH ⇌ testosterone + NADP(+) | intracellular | 1.1.1.239, 1.1.1.51, 1.1.1.62, 1.1.1.63, 1.1.1.64 | MetaCyc_GI2C_3258_MONOMER | -
4,5:9,10-diseco-3-hydroxy-5,9,17-trioxoandrosta-1(10),2-diene-4-oate hydrolase ( (2Z,4Z)-2-hydroxyhexa-2,4-dienoate-forming) | H2O + 3-Hydroxy-5,9,17-trioxo-4,5:9,10-disecoandrosta-1(10),2-dien-4-oate ⇌ H(+) + 2-Hydroxy-cis-hex-2,4-dienoate + 9,17-dioxo-1,2,3,4,10,19-hexanorandrostan-5-oate | intracellular | 3.7.1.17 | - | -